One subsystem of DP (cumbof/muODE), a genome-scale metabolic model of an organism or community that the file does not name: 21 reactions and 4 genes.

reaction | equation | compartment | EC | gene rule | PMID
L-Leucine:2-oxoglutarate aminotransferase | 2-Oxoglutarate + L-Leucine ⇌ L-Glutamate + 4MOP | cytosol | 2.6.1.42 | DS996359_1_534 | -
L-Valine:2-oxoglutarate aminotransferase | 2-Oxoglutarate + L-Valine ⇌ L-Glutamate + 3-Methyl-2-oxobutanoate | cytosol | 2.6.1.42 | DS996359_1_534 | -
L-Isoleucine:2-oxoglutarate aminotransferase | 2-Oxoglutarate + L-Isoleucine ⇌ L-Glutamate + 3MOP | cytosol | 2.6.1.42 | DS996359_1_534 | -
(R)-2,3-Dihydroxy-3-methylbutanoate:NADP+ oxidoreductase (isomerizing) | NADP + (2R)-2,3-dihydroxy-3-methylbutanoate ⇌ H+ + NADPH + (2S)-2-hydroxy-2-methyl-3-oxobutanoate | cytosol | 1.1.1.86 | DS996356_1_104 | -
(S)-2-Acetolactate pyruvate-lyase (carboxylating) | TPP + (2S)-2-hydroxy-2-methyl-3-oxobutanoate ⇌ Pyruvate + 2-Hydroxyethyl-ThPP | cytosol | 2.2.1.6 | DS996356_1_102 | -
pyruvate:pyruvate acetaldehydetransferase (decarboxylating) | H+ + 2 Pyruvate → CO2 + ALCTT | cytosol | 2.2.1.6 | DS996356_1_102 | -
2-Acetolactate pyruvate-lyase (carboxylating) | ALCTT + TPP ⇌ Pyruvate + 2-Hydroxyethyl-ThPP | cytosol | 2.2.1.6 | DS996356_1_102 | -
pyruvate:thiamin diphosphate acetaldehydetransferase (decarboxylating) | H+ + Pyruvate + TPP → CO2 + 2-Hydroxyethyl-ThPP | cytosol | 2.2.1.6 | DS996356_1_102 | -
(S)-2-Aceto-2-hydroxybutanoate pyruvate-lyase (carboxylating) | 2-Hydroxyethyl-ThPP + 2-Oxobutyrate ⇌ TPP + 2-Aceto-2-hydroxybutanoate | cytosol | 2.2.1.6 | DS996356_1_102 | -
(S)-2-Aceto-2-hydroxybutanoate:NADP+ oxidoreductase (isomerizing) | 2-Aceto-2-hydroxybutanoate ⇌ (R)-3-Hydroxy-3-methyl-2-oxopentanoate | cytosol | 1.1.1.86 | DS996356_1_104 | -
(R)-2,3-Dihydroxy-3-methylpentanoate:NADP+ oxidoreductase (isomerizing) | NADP + 2,3-Dihydroxy-3-methylvalerate ⇌ H+ + NADPH + (R)-3-Hydroxy-3-methyl-2-oxopentanoate | cytosol | 1.1.1.86 | DS996356_1_104 | -
ketol-acid reductoisomerase (2-Acetolactate) | H+ + NADPH + 2-Aceto-2-hydroxybutanoate ⇌ NADP + 2,3-Dihydroxy-3-methylvalerate | cytosol | 1.1.1.86 | DS996356_1_104 | -
(R)-2,3-Dihydroxy-3-methylpentanoate hydro-lyase | 2,3-Dihydroxy-3-methylvalerate → H2O + 3MOP | cytosol | 4.2.1.9 | DS996360_1_50 | -
dihydroxy-acid dehydratase (2,3-dihydroxy-3-methylpentanoate) | 2,3-Dihydroxy-3-methylvalerate → H2O + (R)-2-Oxo-3-methylpentanoate | cytosol | 4.2.1.9 | DS996360_1_50 | -
pyruvate:2-oxobutanoate acetaldehydetransferase (decarboxylating) | H+ + Pyruvate + 2-Oxobutyrate → CO2 + 2-Aceto-2-hydroxybutanoate | cytosol | 2.2.1.6 | DS996356_1_102 | -
pyruvate:pyruvate acetaldehydetransferase (decarboxylating) | H+ + 2 Pyruvate → CO2 + (2S)-2-hydroxy-2-methyl-3-oxobutanoate | cytosol | 2.2.1.6 | DS996356_1_102 | -
(S)-2-Acetolactate methylmutase | (2S)-2-hydroxy-2-methyl-3-oxobutanoate ⇌ 2-Oxo-3-hydroxyisovalerate | cytosol | 1.1.1.86 | DS996356_1_104 | -
(R)-2,3-Dihydroxy-3-methylbutanoate:NADP+ oxidoreductase (isomerizing) | NADP + 2,3-Dihydroxy-isovalerate ⇌ H+ + NADPH + 2-Oxo-3-hydroxyisovalerate | cytosol | 1.1.1.86 | DS996356_1_104 | -
2,3-Dihydroxy-3-methylbutanoate:NADP+ oxidoreductase (isomerizing) | H+ + ALCTT + NADPH → NADP + 2,3-Dihydroxy-isovalerate | cytosol | 1.1.1.86 | DS996356_1_104 | -
2,3-Dihydroxy-3-methylbutanoate hydro-lyase | 2,3-Dihydroxy-isovalerate → H2O + 3-Methyl-2-oxobutanoate | cytosol | 4.2.1.9 | DS996360_1_50 | -
(R)-2,3-Dihydroxy-3-methylbutanoate hydro-lyase | (2R)-2,3-dihydroxy-3-methylbutanoate → H2O + 3-Methyl-2-oxobutanoate | cytosol | 4.2.1.9 | DS996360_1_50 | -

Subsystem: L-isoleucine biosynthesis III